1348662.3 (emmamglass/ProbioticsAndWomensHealth): Tryptophan metabolism
Organism: Corynebacterium argentoratense DSM 44202
5 reactions and 7 genes.
The model file names no subsystems; reactions are grouped by the subsystem or pathway that their identifiers have in BiGG, VMH, KEGG or MetaCyc, so a group may be only a fragment of its pathway.
The model names genes by KEGG entries, such as cfk:CFRA_11070. These are probably homologs, not this organism's own genes.

- Indole-3-acetamide + H2O -> Indoleacetate + NH3 in the cytosol. Indole Acetamide Hydrolase (EC 3.5.1.4), encoded by cfk:CFRA_11070 or lagg:B0E33_10030 or mvq:MYVA_1393.
- 2-Oxoadipate + NAD + CoA <-> NADH + CO2 + Glutaryl-CoA in the cytosol. 2-Oxoadipate Dehydrogenase Complex (EC 1.2.4.2, 1.8.1.4, 2.3.1.61), encoded by cgl:NCgl1084.
- 2 3-Hydroxyanthranilate + 4 O2 -> 2 O2- + Cinnavalininate + 2 H2O2 + 2 H+ in the cytosol. Hydorogen-peroxide:hydrogen-peroxide oxidoreductase (EC 1.11.1.21, 1.11.1.6), encoded by caz:CARG_00535.
- Indolepyruvate + H+ <-> Indoleacetaldehyde + CO2 in the cytosol. Indolepyruvate Decarboxylase (EC 4.1.1.43, 4.1.1.74), encoded by ngv:CDO52_11105.
- o-Aminomuconate + H2O -> 4-Oxalocrotonate + NH3 in the cytosol. 2-Aminomuconate Aminohydrolase (EC 3.5.99.5), encoded by sufl:FIL70_14010.

Genes: cfk:CFRA_11070, lagg:B0E33_10030, mvq:MYVA_1393, cgl:NCgl1084, caz:CARG_00535, ngv:CDO52_11105, sufl:FIL70_14010